# Cardiolipin Biosynthesis CL(15:0/16:0/a-17:0/19:0) (SMP0204792)

Organism: Homo sapiens
Category: Metabolic

## Summary
Cardiolipin (CL) is an important component of the inner mitochondrial membrane where it constitutes about 20% of the total lipid composition. It is essential for the optimal function of numerous enzymes that are involved in mitochondrial energy metabolism (Wikipedia). Cardiolipin biosynthesis occurs mainly in the mitochondria, but there also exists an alternative synthesis route for CDP-diacylglycerol that takes place in the endoplasmic reticulum. This second route may supplement this pathway. All membrane-localized enzymes are coloured dark green in the image. First, dihydroxyacetone phosphate (or glycerone phosphate) from glycolysis is used by the cytosolic enzyme glycerol-3-phosphate dehydrogenase [NAD(+)] to synthesize sn-glycerol 3-phosphate. Second, the mitochondrial outer membrane enzyme glycerol-3-phosphate acyltransferase esterifies an acyl-group to the sn-1 position of sn-glycerol 3-phosphate to form 1-acyl-sn-glycerol 3-phosphate (lysophosphatidic acid or LPA). Third, the enzyme 1-acyl-sn-glycerol-3-phosphate acyltransferase converts LPA into phosphatidic acid (PA or 1,2-diacyl-sn-glycerol 3-phosphate) by esterifying an acyl-group to the sn-2 position of the glycerol backbone. PA is then transferred to the inner mitochondrial membrane to continue cardiolipin synthesis. Fourth, magnesium-dependent phosphatidate cytidylyltransferase catalyzes the conversion of PA into CDP-diacylglycerol. Fifth, CDP-diacylglycerol--glycerol-3-phosphate 3-phosphatidyltransferase synthesizes phosphatidylglycerophosphate (PGP). Sixth, phosphatidylglycerophosphatase and protein-tyrosine phosphatase dephosphorylates PGP to form phosphatidylglycerol (PG). Last, cardiolipin synthase catalyzes the synthesis of cardiolipin by transferring a phosphatidyl group from a second CDP-diacylglycerol to PG. It requires a divalent metal cation cofactor.

## References
PMID 16678169, PMID 21173190, PMID 22409430, PMID 18238778, PMID 16460752, PMID 24549054, PMID 7772607, PMID 14702039, PMID 17974005